AGORA2 Enterobacter aerogenes FGI35: Ubiquinone and other terpenoid-quinone biosynthesis
Organism: Enterobacter aerogenes FGI35
24 reactions and 20 genes.

reaction | equation | compartment | EC | gene rule | PMID
2OMMBOX: oxidoreductase | 2-Octaprenyl-3-methyl-6-methoxy-1,4-benzoquinone + Nicotinamide adenine dinucleotide phosphate - reduced + O2 → Water + Nicotinamide adenine dinucleotide phosphate + 2-Octaprenyl-3-methyl-5-hydroxy-6-methoxy-1,4-benzoquinone | cytosol | 1.14.13.- | 685445.4.3653_16.peg | -
DMQMT2: 3-demethylubiquinone-9 3-o-methyltransferase | S-Adenosyl-L-methionine + 2-Octaprenyl-3-methyl-5-hydroxy-6-methoxy-1,4-benzoquinone ⇌ S-Adenosyl-L-homocysteine + Ubiquinone-8 | cytosol | 2.1.1.64 | 685445.4.1637_11.peg or 685445.4.1637_11.peg or 685445.4.3120_11.peg or 685445.4.3120_11.peg or 685445.4.3402_11.peg or 685445.4.3402_11.peg | -
AMMQT8r: S-adenosylmethione:2-demthylmenaquinone methyltransferase (menaquinone 8) | 2-Demethylmenaquinone 8 + S-Adenosyl-L-methionine ⇌ S-Adenosyl-L-homocysteine + proton + Menaquinone 8 | cytosol | - | 685445.4.101.peg | -
AMMQLT8: S-adenosylmethione:2-demthylmenaquinole methyltransferase (menaquinone 8) | 2-Demethylmenaquinol 8 + S-Adenosyl-L-methionine → S-Adenosyl-L-homocysteine + proton + Menaquinol 8 | cytosol | 2.1.1.163 | - | -
CHRPL: Chorismate pyruvate lyase | chorismate → 4-hydroxybenzoate + Pyruvate | cytosol | 4.1.3.40 | 685445.4.4721_1.peg | -
HBZOPT: Hydroxybenzoate octaprenyltransferase | 4-hydroxybenzoate + all-trans-Octaprenyl diphosphate → 3-Octaprenyl-4-hydroxybenzoate + Diphosphate | cytosol | 2.5.1.39 | 685445.4.4720_4.peg | -
OPHBDC: Octaprenyl-hydroxybenzoate decarboxylase | 3-Octaprenyl-4-hydroxybenzoate + proton → 2-Octaprenylphenol + Carbon dioxide | cytosol | 4.1.1.- | 685445.4.3880_6.peg or 685445.4.93_6.peg | -
NOPHMO: R04987 | 2-Octaprenylphenol + proton + Nicotinamide adenine dinucleotide phosphate - reduced + O2 → 2-Octaprenyl-6-hydroxyphenol + Water + Nicotinamide adenine dinucleotide phosphate | cytosol | 1.14.13.- | 685445.4.1015.peg | -
OHPHM: 2-octaprenyl-6-hydroxyphenol methylase | 2-Octaprenyl-6-hydroxyphenol + S-Adenosyl-L-methionine → 2-Octaprenyl-6-methoxyphenol + S-Adenosyl-L-homocysteine + proton | cytosol | 2.1.1.222, 2.1.1.64 | 685445.4.1637_11.peg or 685445.4.1637_11.peg or 685445.4.3120_11.peg or 685445.4.3120_11.peg or 685445.4.3402_11.peg or 685445.4.3402_11.peg | -
2OMPHH: 2-octaprenyl-6-methoxyphenol hydroxylase | 2-Octaprenyl-6-methoxyphenol + O2 → 2-Octaprenyl-6-methoxy-1,4-benzoquinone + Water | cytosol | 1.14.13.- | 685445.4.1014.peg | -
OMPHHX3: 2-octaprenyl-6-methoxyphenol hydroxylase (anaerobic) | 2-Octaprenyl-6-methoxyphenol + 2 ATP + 3 Water + Nicotinamide adenine dinucleotide → 2-Octaprenyl-6-methoxy-1,4-benzoquinol + 2 ADP + 3 proton + Nicotinamide adenine dinucleotide - reduced + 2 hydrogenphosphate | cytosol | 1.14.13.- | - | -
OMBZLM: 2-Octaprenyl-6-methoxy-benzoquinol methylase | 2-Octaprenyl-6-methoxy-1,4-benzoquinol + S-Adenosyl-L-methionine → 2-Octaprenyl-3-methyl-6-methoxy- 1,4-benzoquinol + S-Adenosyl-L-homocysteine + proton | cytosol | 2.1.1.201 | - | -
OMMBLHX3: 2-Octaprenyl-3-methyl-6-methoxy-1,4-benzoquinol hydroxylase (anaerobic) | 2-Octaprenyl-3-methyl-6-methoxy- 1,4-benzoquinol + 2 ATP + 3 Water + Nicotinamide adenine dinucleotide → 2-Octaprenyl-3-methyl-5-hydroxy-6-methoxy-1,4-benzoquinol + 2 ADP + 3 proton + Nicotinamide adenine dinucleotide - reduced + 2 hydrogenphosphate | cytosol | 1.14.13.- | - | -
DMQMT: 3-Dimethylubiquinonol 3-methyltransferase | 2-Octaprenyl-3-methyl-5-hydroxy-6-methoxy-1,4-benzoquinol + S-Adenosyl-L-methionine → S-Adenosyl-L-homocysteine + proton + Ubiquinol-8 | cytosol | 2.1.1.64 | - | -
OPHHX3: 2-Octaprenylphenol hydroxylase (anaerobic) | 2-Octaprenylphenol + 2 ATP + 3 Water + Nicotinamide adenine dinucleotide → 2-Octaprenyl-6-hydroxyphenol + 2 ADP + 3 proton + Nicotinamide adenine dinucleotide - reduced + 2 hydrogenphosphate | cytosol | - | - | -
ICHORS: isochorismate synthase | chorismate ⇌ Isochorismate | cytosol | 5.4.99.6 | 685445.4.1615.peg | -
SEPHCHS: 2-succinyl-5-enolpyruvyl-6-hydroxy-3-cyclohexene-1-carboxylic-acid synthase | 2-Oxoglutarate + proton + Isochorismate → 2-Succinyl-5-enolpyruvyl-6-hydroxy-3-cyclohexene-1-carboxylate + Carbon dioxide | cytosol | 2.2.1.9 | 685445.4.1616.peg | -
SHCHCS3: 2-succinyl-6-hydroxy-2,4-cyclohexadiene-1-carboxylate synthase | 2-Succinyl-5-enolpyruvyl-6-hydroxy-3-cyclohexene-1-carboxylate → 2-Succinyl-6-hydroxy-2,4-cyclohexadiene-1-carboxylate + Pyruvate | cytosol | 4.2.99.20 | 685445.4.1617.peg | -
SUCBZS: O-succinylbenzoate-CoA synthase | 2-Succinyl-6-hydroxy-2,4-cyclohexadiene-1-carboxylate → Water + o-Succinylbenzoate | cytosol | 4.2.1.- | 685445.4.1619.peg | -
SUCBZL: o-succinylbenzoate-CoA ligase | ATP + Coenzyme A + o-Succinylbenzoate → AMP + Diphosphate + O-Succinylbenzoyl-CoA | cytosol | 6.2.1.26 | 685445.4.1620.peg | -
DHNAS: 1,4-dihydroxy-2-naphthoyl-CoA synthase | proton + O-Succinylbenzoyl-CoA → 1,4-Dihydroxy-2-naphthoyl-CoA + Water | cytosol | - | ENTAE_RS0108215 | -
NCOAH: 1,4-dihydroxy-2-naphthoyl-CoA hydrolase | 1,4-Dihydroxy-2-naphthoyl-CoA + Water → Coenzyme A + 1,4-Dihydroxy-2-naphthoate + proton | cytosol | - | 685445.4.3024.peg | -
DHNAOT: 1,4-dihydroxy-2-naphthoate octaprenyltransferase | 1,4-Dihydroxy-2-naphthoate + all-trans-Octaprenyl diphosphate → 2-Demethylmenaquinone 8 + Carbon dioxide + proton + Diphosphate | cytosol | - | 685445.4.57.peg | -
NPHS: naphthoate synthase | O-Succinylbenzoyl-CoA → Coenzyme A + 1,4-Dihydroxy-2-naphthoate | cytosol | 4.1.3.36 | 685445.4.1618.peg | -

Genes: 685445.4.3653_16.peg, 685445.4.1014.peg, 685445.4.101.peg, 685445.4.4721_1.peg, 685445.4.57.peg, ENTAE_RS0108215, 685445.4.1637_11.peg, 685445.4.3120_11.peg, 685445.4.3402_11.peg, 685445.4.4720_4.peg, 685445.4.1615.peg, 685445.4.3024.peg, 685445.4.1015.peg, 685445.4.1618.peg, 685445.4.3880_6.peg, 685445.4.93_6.peg, 685445.4.1616.peg, 685445.4.1617.peg, 685445.4.1620.peg, 685445.4.1619.peg